A KEGG organism pathway
Organism: Leptotrichia buccalis (Prokaryotes > Bacteria > Fusobacteriota > Leptotrichia)
Genes are placed on KEGG's reference pathway by orthology. The organism may not use every step.

## Reaction sequence 1
1. Pyruvate => (S)-2-Acetolactate. (S)-2-Acetolactate + CO2 <=> 2 Pyruvate (R00226, EC 2.2.1.6). Catalysed by acetolactate synthase I/II/III large subunit: Lebu_1757; acetolactate synthase I/III small subunit: Lebu_1756.
2. (S)-2-Acetolactate <=> 3-Hydroxy-3-methyl-2-oxobutanoic acid (R05071, EC 1.1.1.86). Catalysed by ketol-acid reductoisomerase: Lebu_1703.
3. 3-Hydroxy-3-methyl-2-oxobutanoic acid => (R)-2,3-Dihydroxy-3-methylbutanoate. (R)-2,3-Dihydroxy-3-methylbutanoate + NADP+ <=> 3-Hydroxy-3-methyl-2-oxobutanoic acid + NADPH + H+ (R04440, EC 1.1.1.86). Catalysed by ketol-acid reductoisomerase: Lebu_1703.
Alternative to steps 2-3: (S)-2-Acetolactate => (R)-2,3-Dihydroxy-3-methylbutanoate. (R)-2,3-Dihydroxy-3-methylbutanoate + NADP+ <=> (S)-2-Acetolactate + NADPH + H+ (R04439, EC 1.1.1.86). Catalysed by ketol-acid reductoisomerase: Lebu_1703.
4. (R)-2,3-Dihydroxy-3-methylbutanoate => 3-Methyl-2-oxobutanoic acid. (R)-2,3-Dihydroxy-3-methylbutanoate <=> 3-Methyl-2-oxobutanoic acid + H2O (R04441, EC 4.2.1.9). Catalysed by dihydroxy-acid dehydratase: Lebu_1760.
5. 3-Methyl-2-oxobutanoic acid <=> L-Valine. L-Valine + 2-Oxoglutarate <=> 3-Methyl-2-oxobutanoic acid + L-Glutamate (R01214, EC 2.6.1.42). Catalysed by branched-chain amino acid aminotransferase: Lebu_0370.
6. New starting compound: 2-Oxobutanoate => (S)-2-Aceto-2-hydroxybutanoate. Pyruvate + 2-Oxobutanoate <=> (S)-2-Aceto-2-hydroxybutanoate + CO2 (R08648, EC 2.2.1.6). Catalysed by acetolactate synthase I/II/III large subunit: Lebu_1757; acetolactate synthase I/III small subunit: Lebu_1756.
7. (S)-2-Aceto-2-hydroxybutanoate <=> (R)-3-Hydroxy-3-methyl-2-oxopentanoate (R05069, EC 1.1.1.86). Catalysed by ketol-acid reductoisomerase: Lebu_1703.
8. (R)-3-Hydroxy-3-methyl-2-oxopentanoate => (R)-2,3-Dihydroxy-3-methylpentanoate. (R)-2,3-Dihydroxy-3-methylpentanoate + NADP+ <=> (R)-3-Hydroxy-3-methyl-2-oxopentanoate + NADPH + H+ (R05068, EC 1.1.1.86). Catalysed by ketol-acid reductoisomerase: Lebu_1703.
9. (R)-2,3-Dihydroxy-3-methylpentanoate => (S)-3-Methyl-2-oxopentanoic acid. (R)-2,3-Dihydroxy-3-methylpentanoate <=> (S)-3-Methyl-2-oxopentanoic acid + H2O (R05070, EC 4.2.1.9). Catalysed by dihydroxy-acid dehydratase: Lebu_1760.
10. (S)-3-Methyl-2-oxopentanoic acid <=> L-Isoleucine. L-Isoleucine + 2-Oxoglutarate <=> (S)-3-Methyl-2-oxopentanoic acid + L-Glutamate (R02199, EC 2.6.1.42). Catalysed by branched-chain amino acid aminotransferase: Lebu_0370.

## Reaction sequence 2
1. 5-Phospho-alpha-D-ribose 1-diphosphate => 1-(5-Phospho-D-ribosyl)-ATP. 1-(5-Phospho-D-ribosyl)-ATP + Diphosphate <=> ATP + 5-Phospho-alpha-D-ribose 1-diphosphate (R01071, EC 2.4.2.17). Catalysed by ATP phosphoribosyltransferase: Lebu_1239; ATP phosphoribosyltransferase regulatory subunit: Lebu_1240.
2. 1-(5-Phospho-D-ribosyl)-ATP => Phosphoribosyl-AMP. 1-(5-Phospho-D-ribosyl)-ATP + H2O <=> Phosphoribosyl-AMP + Diphosphate (R04035, EC 3.6.1.31). Catalysed by phosphoribosyl-AMP cyclohydrolase / phosphoribosyl-ATP pyrophosphohydrolase: Lebu_1219.
3. Phosphoribosyl-AMP => 5-(5-Phospho-D-ribosylaminoformimino)-1-(5-phosphoribosyl)-imidazole-4-carboxamide. Phosphoribosyl-AMP + H2O <=> 5-(5-Phospho-D-ribosylaminoformimino)-1-(5-phosphoribosyl)-imidazole-4-carboxamide (R04037, EC 3.5.4.19). Catalysed by phosphoribosyl-AMP cyclohydrolase / phosphoribosyl-ATP pyrophosphohydrolase: Lebu_1219.
4. 5-(5-Phospho-D-ribosylaminoformimino)-1-(5-phosphoribosyl)-imidazole-4-carboxamide <=> N-(5'-Phospho-D-1'-ribulosylformimino)-5-amino-1-(5''-phospho-D-ribosyl)-4-imidazolecarboxamide (R04640, EC 5.3.1.16). Catalysed by phosphoribosylformimino-5-aminoimidazole carboxamide ribotide isomerase: Lebu_1225.
5. N-(5'-Phospho-D-1'-ribulosylformimino)-5-amino-1-(5''-phospho-D-ribosyl)-4-imidazolecarboxamide => D-erythro-1-(Imidazol-4-yl)glycerol 3-phosphate. N-(5'-Phospho-D-1'-ribulosylformimino)-5-amino-1-(5''-phospho-D-ribosyl)-4-imidazolecarboxamide + L-Glutamine <=> D-erythro-1-(Imidazol-4-yl)glycerol 3-phosphate + 1-(5'-Phosphoribosyl)-5-amino-4-imidazolecarboxamide + L-Glutamate (R04558, EC 4.3.2.10). Catalysed by imidazole glycerol-phosphate synthase subunit HisF: Lebu_1224; imidazole glycerol-phosphate synthase subunit HisH: Lebu_1228.
6. D-erythro-1-(Imidazol-4-yl)glycerol 3-phosphate => 3-(Imidazol-4-yl)-2-oxopropyl phosphate. D-erythro-1-(Imidazol-4-yl)glycerol 3-phosphate <=> 3-(Imidazol-4-yl)-2-oxopropyl phosphate + H2O (R03457, EC 4.2.1.19). Catalysed by imidazoleglycerol-phosphate dehydratase: Lebu_1232.
7. 3-(Imidazol-4-yl)-2-oxopropyl phosphate => L-Histidinol phosphate. L-Histidinol phosphate + 2-Oxoglutarate <=> 3-(Imidazol-4-yl)-2-oxopropyl phosphate + L-Glutamate (R03243, EC 2.6.1.9). Catalysed by histidinol-phosphate aminotransferase: Lebu_1235.
8. L-Histidinol phosphate => L-Histidinol. L-Histidinol phosphate + H2O <=> L-Histidinol + Orthophosphate (R03013, EC 3.1.3.15). Catalysed by histidinol-phosphatase (PHP family): Lebu_0869, Lebu_1217, Lebu_1634.
9. L-Histidinol => L-Histidinal. L-Histidinol + NAD+ <=> L-Histidinal + NADH + H+ (R03012, EC 1.1.1.23). Catalysed by histidinol dehydrogenase: Lebu_1238.
10. L-Histidinal => L-Histidine. L-Histidinal + H2O + NAD+ <=> L-Histidine + NADH + H+ (R01163, EC 1.1.1.23). Catalysed by histidinol dehydrogenase: Lebu_1238.

## Reaction sequence 3
1. Chorismate => Anthranilate. Chorismate + Ammonia <=> Anthranilate + Pyruvate + H2O (R00985, EC 4.1.3.27). Catalysed by anthranilate synthase component I: Lebu_0832; anthranilate synthase/phosphoribosyltransferase: Lebu_0831. Alternatively: Chorismate + L-Glutamine <=> Anthranilate + Pyruvate + L-Glutamate (R00986, EC 4.1.3.27). Catalysed by anthranilate synthase component I: Lebu_0832; anthranilate synthase/phosphoribosyltransferase: Lebu_0831.
2. Anthranilate => N-(5-Phospho-D-ribosyl)anthranilate. N-(5-Phospho-D-ribosyl)anthranilate + Diphosphate <=> Anthranilate + 5-Phospho-alpha-D-ribose 1-diphosphate (R01073, EC 2.4.2.18). Catalysed by anthranilate synthase/phosphoribosyltransferase: Lebu_0831.
3. N-(5-Phospho-D-ribosyl)anthranilate <=> 1-(2-Carboxyphenylamino)-1-deoxy-D-ribulose 5-phosphate (R03509, EC 5.3.1.24). Catalysed by phosphoribosylanthranilate isomerase: Lebu_0824.
4. 1-(2-Carboxyphenylamino)-1-deoxy-D-ribulose 5-phosphate => Indoleglycerol phosphate. 1-(2-Carboxyphenylamino)-1-deoxy-D-ribulose 5-phosphate <=> Indoleglycerol phosphate + CO2 + H2O (R03508, EC 4.1.1.48). Catalysed by indole-3-glycerol phosphate synthase: Lebu_0825.
5. Indoleglycerol phosphate => L-Tryptophan. L-Serine + Indoleglycerol phosphate <=> L-Tryptophan + D-Glyceraldehyde 3-phosphate + H2O (R02722, EC 4.2.1.20). Catalysed by tryptophan synthase alpha chain: Lebu_0822; tryptophan synthase beta chain: Lebu_0823.

## Reaction sequence 4
1. Glycerone phosphate <=> D-Glyceraldehyde 3-phosphate. D-Glyceraldehyde 3-phosphate <=> Glycerone phosphate (R01015, EC 5.3.1.1). Catalysed by triosephosphate isomerase (TIM): Lebu_1803.
2. D-Glyceraldehyde 3-phosphate <=> 3-Phospho-D-glyceroyl phosphate. D-Glyceraldehyde 3-phosphate + Orthophosphate + NAD+ <=> 3-Phospho-D-glyceroyl phosphate + NADH + H+ (R01061, EC 1.2.1.12). Catalysed by glyceraldehyde 3-phosphate dehydrogenase (phosphorylating): Lebu_0114.
3. 3-Phospho-D-glyceroyl phosphate <=> 3-Phospho-D-glycerate. ATP + 3-Phospho-D-glycerate <=> ADP + 3-Phospho-D-glyceroyl phosphate (R01512, EC 2.7.2.3). Catalysed by phosphoglycerate kinase: Lebu_0298.
4. 3-Phospho-D-glycerate <=> 2-Phospho-D-glycerate. 2-Phospho-D-glycerate <=> 3-Phospho-D-glycerate (R01518, EC 5.4.2.11, 5.4.2.12). Catalysed by 2,3-bisphosphoglycerate-dependent phosphoglycerate mutase: Lebu_2043; 2,3-bisphosphoglycerate-independent phosphoglycerate mutase: Lebu_1809.
5. 2-Phospho-D-glycerate <=> Phosphoenolpyruvate. 2-Phospho-D-glycerate <=> Phosphoenolpyruvate + H2O (R00658, EC 4.2.1.11). Catalysed by enolase 1/2/3: Lebu_1961.
6. Phosphoenolpyruvate => Pyruvate. ATP + Pyruvate <=> ADP + Phosphoenolpyruvate (R00200, EC 2.7.1.40). Catalysed by pyruvate kinase: Lebu_0874.

## Reaction sequence 5
1. L-Aspartate => 4-Phospho-L-aspartate. ATP + L-Aspartate <=> ADP + 4-Phospho-L-aspartate (R00480, EC 2.7.2.4). Catalysed by aspartate kinase: Lebu_0846, Lebu_1360.
2. 4-Phospho-L-aspartate => L-Aspartate 4-semialdehyde. L-Aspartate 4-semialdehyde + Orthophosphate + NADP+ <=> 4-Phospho-L-aspartate + NADPH + H+ (R02291, EC 1.2.1.11). Catalysed by aspartate-semialdehyde dehydrogenase: Lebu_0703.
3. L-Aspartate 4-semialdehyde => L-Homoserine. L-Homoserine + NAD+ <=> L-Aspartate 4-semialdehyde + NADH + H+ (R01773, EC 1.1.1.3). Catalysed by homoserine dehydrogenase: Lebu_0845. Alternatively: L-Homoserine + NADP+ <=> L-Aspartate 4-semialdehyde + NADPH + H+ (R01775, EC 1.1.1.3). Catalysed by homoserine dehydrogenase: Lebu_0845.
4. L-Homoserine => O-Phospho-L-homoserine. ATP + L-Homoserine <=> ADP + O-Phospho-L-homoserine (R01771, EC 2.7.1.39). Catalysed by homoserine kinase: Lebu_1045.
5. O-Phospho-L-homoserine => L-Threonine. O-Phospho-L-homoserine + H2O <=> L-Threonine + Orthophosphate (R01466, EC 4.2.3.1). Catalysed by threonine synthase: Lebu_0876.

## Reaction sequence 6
1. L-Glutamate => N-Acetyl-L-glutamate. Acetyl-CoA + L-Glutamate <=> CoA + N-Acetyl-L-glutamate (R00259, EC 2.3.1.1). Catalysed by glutamate N-acetyltransferase / amino-acid N-acetyltransferase: Lebu_0634.
2. N-Acetyl-L-glutamate => N-Acetyl-L-glutamate 5-phosphate. ATP + N-Acetyl-L-glutamate <=> ADP + N-Acetyl-L-glutamate 5-phosphate (R02649, EC 2.7.2.8). Catalysed by acetylglutamate kinase: Lebu_0635.
3. N-Acetyl-L-glutamate 5-phosphate => N-Acetyl-L-glutamate 5-semialdehyde. N-Acetyl-L-glutamate 5-semialdehyde + Orthophosphate + NADP+ <=> N-Acetyl-L-glutamate 5-phosphate + NADPH + H+ (R03443, EC 1.2.1.38). Catalysed by N-acetyl-gamma-glutamyl-phosphate reductase: Lebu_0633.
4. N-Acetyl-L-glutamate 5-semialdehyde => N-Acetylornithine. N-Acetylornithine + 2-Oxoglutarate <=> N-Acetyl-L-glutamate 5-semialdehyde + L-Glutamate (R02283, EC 2.6.1.11). Catalysed by acetylornithine/N-succinyldiaminopimelate aminotransferase: Lebu_0636.
5. N-Acetylornithine => L-Ornithine. N-Acetylornithine + L-Glutamate <=> L-Ornithine + N-Acetyl-L-glutamate (R02282, EC 2.3.1.35). Catalysed by glutamate N-acetyltransferase / amino-acid N-acetyltransferase: Lebu_0634.

## Reaction sequence 7
1. Oxaloacetate + Acetyl-CoA => Citrate. Citrate + CoA <=> Acetyl-CoA + H2O + Oxaloacetate (R00351, EC 2.3.3.1, 2.3.3.5). Catalysed by citrate synthase: Lebu_1445.
2. Citrate => Isocitrate. Citrate <=> cis-Aconitate + H2O (R01325, EC 4.2.1.3). Catalysed by aconitate hydratase: Lebu_1447. Then: Isocitrate <=> cis-Aconitate + H2O (R01900, EC 4.2.1.3). Catalysed by aconitate hydratase: Lebu_1447. Alternatively: Citrate <=> Isocitrate (R01324, EC 4.2.1.3). Catalysed by aconitate hydratase: Lebu_1447.
3. Isocitrate => 2-Oxoglutarate. Isocitrate + NAD+ <=> 2-Oxoglutarate + CO2 + NADH + H+ (R00709, EC 1.1.1.41). Catalysed by isocitrate dehydrogenase (NAD+): Lebu_1446.

## Reaction sequence 8
1. L-Glutamate => L-Glutamyl 5-phosphate. ATP + L-Glutamate <=> ADP + L-Glutamyl 5-phosphate (R00239, EC 2.7.2.11). Catalysed by glutamate 5-kinase: Lebu_2049.
2. L-Glutamyl 5-phosphate => L-Glutamate 5-semialdehyde. L-Glutamate 5-semialdehyde + Orthophosphate + NADP+ <=> L-Glutamyl 5-phosphate + NADPH + H+ (R03313, EC 1.2.1.41). Catalysed by glutamate-5-semialdehyde dehydrogenase: Lebu_2048.
3. L-Glutamate 5-semialdehyde => (S)-1-Pyrroline-5-carboxylate. L-Glutamate 5-semialdehyde <=> (S)-1-Pyrroline-5-carboxylate + H2O (R03314). Non-enzymatic.
4. (S)-1-Pyrroline-5-carboxylate => L-Proline. L-Proline + NADP+ <=> (S)-1-Pyrroline-5-carboxylate + NADPH + H+ (R01251, EC 1.5.1.2). Catalysed by pyrroline-5-carboxylate reductase: Lebu_1569.

## Reaction sequence 9
1. Carbamoyl phosphate + L-Ornithine => L-Citrulline. Carbamoyl phosphate + L-Ornithine <=> Orthophosphate + L-Citrulline (R01398, EC 2.1.3.3). Catalysed by ornithine carbamoyltransferase: Lebu_0638.
2. L-Citrulline + L-Aspartate => N-(L-Arginino)succinate. ATP + L-Citrulline + L-Aspartate <=> AMP + Diphosphate + N-(L-Arginino)succinate (R01954, EC 6.3.4.5). Catalysed by argininosuccinate synthase: Lebu_0418.
3. N-(L-Arginino)succinate => L-Arginine + Fumarate. N-(L-Arginino)succinate <=> Fumarate + L-Arginine (R01086, EC 4.3.2.1). Catalysed by argininosuccinate lyase: Lebu_1184.

## Reaction sequence 10
1. L-Serine => O-Acetyl-L-serine. L-Serine + Acetyl-CoA <=> O-Acetyl-L-serine + CoA (R00586, EC 2.3.1.30). Catalysed by serine O-acetyltransferase: Lebu_0125.
2. O-Acetyl-L-serine + Hydrogen sulfide => L-Cysteine. O-Acetyl-L-serine + Hydrogen sulfide <=> L-Cysteine + Acetate (R00897, EC 2.5.1.47). Catalysed by cysteine synthase: Lebu_0124.

## Reaction sequence 11 (genes listed for only part of it)
1. L-Aspartate => 4-Phospho-L-aspartate. Reaction R00480 (Lebu_0846, Lebu_1360), as in step 1 of reaction sequence 5.
2. 4-Phospho-L-aspartate => L-Aspartate 4-semialdehyde. Reaction R02291 (Lebu_0703), as in step 2 of reaction sequence 5.
3. L-Aspartate 4-semialdehyde => (2S,4S)-4-Hydroxy-2,3,4,5-tetrahydrodipicolinate. L-Aspartate 4-semialdehyde + Pyruvate <=> (2S,4S)-4-Hydroxy-2,3,4,5-tetrahydrodipicolinate + H2O (R10147, EC 4.3.3.7). Catalysed by 4-hydroxy-tetrahydrodipicolinate synthase: Lebu_1358.
4. (2S,4S)-4-Hydroxy-2,3,4,5-tetrahydrodipicolinate => 2,3,4,5-Tetrahydrodipicolinate. 2,3,4,5-Tetrahydrodipicolinate + NAD+ + H2O <=> (2S,4S)-4-Hydroxy-2,3,4,5-tetrahydrodipicolinate + NADH + H+ (R04198, EC 1.17.1.8). Catalysed by 4-hydroxy-tetrahydrodipicolinate reductase: Lebu_0652. Alternatively: 2,3,4,5-Tetrahydrodipicolinate + NADP+ + H2O <=> (2S,4S)-4-Hydroxy-2,3,4,5-tetrahydrodipicolinate + NADPH + H+ (R04199, EC 1.17.1.8). Catalysed by 4-hydroxy-tetrahydrodipicolinate reductase: Lebu_0652.
5. 2,3,4,5-Tetrahydrodipicolinate => N-Acetyl-L-2-amino-6-oxopimelate. 2,3,4,5-Tetrahydrodipicolinate + Acetyl-CoA + H2O <=> N-Acetyl-L-2-amino-6-oxopimelate + CoA (R04364, EC 2.3.1.89). Catalysed by tetrahydrodipicolinate N-acetyltransferase: Lebu_1985.
6. N-Acetyl-L-2-amino-6-oxopimelate => N6-Acetyl-LL-2,6-diaminoheptanedioate. N6-Acetyl-LL-2,6-diaminoheptanedioate + 2-Oxoglutarate <=> N-Acetyl-L-2-amino-6-oxopimelate + L-Glutamate (R04467, EC 2.6.1.-). Catalysed by aminotransferase: Lebu_1442.
7. N6-Acetyl-LL-2,6-diaminoheptanedioate => LL-2,6-Diaminoheptanedioate. Reaction R02733. No gene is listed for this step.
8. LL-2,6-Diaminoheptanedioate <=> meso-2,6-Diaminoheptanedioate (R02735, EC 5.1.1.7). Catalysed by diaminopimelate epimerase: Lebu_1359.
9. meso-2,6-Diaminoheptanedioate => L-Lysine. meso-2,6-Diaminoheptanedioate <=> L-Lysine + CO2 (R00451, EC 4.1.1.20). Catalysed by diaminopimelate decarboxylase: Lebu_1361.

## Reaction sequence 12 (genes listed for only part of it)
1. L-Aspartate => 4-Phospho-L-aspartate. Reaction R00480 (Lebu_0846, Lebu_1360), as in step 1 of reaction sequence 5.
2. 4-Phospho-L-aspartate => L-Aspartate 4-semialdehyde. Reaction R02291 (Lebu_0703), as in step 2 of reaction sequence 5.
3. L-Aspartate 4-semialdehyde => L-Homoserine. Reaction R01773 (Lebu_0845), as in step 3 of reaction sequence 5. Alternatively: Reaction R01775 (Lebu_0845), as in step 3 of reaction sequence 5.
4. L-Homoserine => O-Succinyl-L-homoserine. Succinyl-CoA + L-Homoserine <=> CoA + O-Succinyl-L-homoserine (R01777, EC 2.3.1.46). Catalysed by homoserine O-succinyltransferase/O-acetyltransferase: Lebu_1265.
5. O-Succinyl-L-homoserine => L-Cystathionine. Reaction R03260. No gene is listed for this step.
6. From the product of step 3: L-Homoserine => O-Phospho-L-homoserine. Reaction R01771 (Lebu_1045), as in step 4 of reaction sequence 5.
7. O-Phospho-L-homoserine => L-Cystathionine. Reaction R13363. No gene is listed for this step.
8. L-Cystathionine => L-Homocysteine. L-Cystathionine + H2O <=> L-Homocysteine + Ammonia + Pyruvate (R01286, EC 4.4.1.13). Catalysed by cysteine-S-conjugate beta-lyase: Lebu_1479; cysteine-S-conjugate beta-lyase: Lebu_0503, Lebu_2126.
9. L-Homocysteine => L-Methionine. 5-Methyltetrahydrofolate + L-Homocysteine <=> Tetrahydrofolate + L-Methionine (R00946, EC 2.1.1.13). Catalysed by 5-methyltetrahydrofolate--homocysteine methyltransferase: Lebu_1463. Alternatively: 5-Methyltetrahydropteroyltri-L-glutamate + L-Homocysteine <=> Tetrahydropteroyltri-L-glutamate + L-Methionine (R04405, EC 2.1.1.14). Catalysed by 5-methyltetrahydropteroyltriglutamate--homocysteine methyltransferase: Lebu_0514.

## Reaction sequence 13 (genes listed for only part of it)
1. Phosphoenolpyruvate + D-Erythrose 4-phosphate => 2-Dehydro-3-deoxy-D-arabino-heptonate 7-phosphate. Phosphoenolpyruvate + D-Erythrose 4-phosphate + H2O <=> 2-Dehydro-3-deoxy-D-arabino-heptonate 7-phosphate + Orthophosphate (R01826, EC 2.5.1.54). Catalysed by 3-deoxy-7-phosphoheptulonate synthase: Lebu_1998.
2. 2-Dehydro-3-deoxy-D-arabino-heptonate 7-phosphate => 3-Dehydroquinate. 2-Dehydro-3-deoxy-D-arabino-heptonate 7-phosphate <=> 3-Dehydroquinate + Orthophosphate (R03083, EC 4.2.3.4). Catalysed by 3-dehydroquinate synthase: Lebu_1994.
3. 3-Dehydroquinate => 3-Dehydroshikimate. 3-Dehydroquinate <=> 3-Dehydroshikimate + H2O (R03084, EC 4.2.1.10). Catalysed by 3-dehydroquinate dehydratase II: Lebu_1665.
4. 3-Dehydroshikimate => Shikimate. Reaction R02413. No gene is listed for this step.
5. Shikimate => Shikimate 3-phosphate. ATP + Shikimate <=> ADP + Shikimate 3-phosphate (R02412, EC 2.7.1.71). Catalysed by shikimate kinase: Lebu_1666.
6. Shikimate 3-phosphate => 5-O-(1-Carboxyvinyl)-3-phosphoshikimate. Phosphoenolpyruvate + Shikimate 3-phosphate <=> Orthophosphate + 5-O-(1-Carboxyvinyl)-3-phosphoshikimate (R03460, EC 2.5.1.19). Catalysed by 3-phosphoshikimate 1-carboxyvinyltransferase: Lebu_1990.
7. 5-O-(1-Carboxyvinyl)-3-phosphoshikimate => Chorismate. 5-O-(1-Carboxyvinyl)-3-phosphoshikimate <=> Chorismate + Orthophosphate (R01714, EC 4.2.3.5). Catalysed by chorismate synthase: Lebu_1988.

## Reaction sequence 14 (genes listed for only part of it)
1. D-Fructose 6-phosphate + D-Glyceraldehyde 3-phosphate <=> D-Erythrose 4-phosphate + D-Xylulose 5-phosphate (R01067, EC 2.2.1.1). Catalysed by transketolase: Lebu_1006, Lebu_1007, Lebu_1901, Lebu_1902.
2. D-Erythrose 4-phosphate + D-Fructose 6-phosphate <=> Sedoheptulose 7-phosphate + D-Glyceraldehyde 3-phosphate. Reaction R08575. No gene is listed for this step.
3. Sedoheptulose 7-phosphate + D-Glyceraldehyde 3-phosphate <=> D-Ribose 5-phosphate + D-Xylulose 5-phosphate (R01641, EC 2.2.1.1). Catalysed by transketolase: Lebu_1006, Lebu_1007, Lebu_1901, Lebu_1902.
4. D-Xylulose 5-phosphate <=> D-Ribulose 5-phosphate. D-Ribulose 5-phosphate <=> D-Xylulose 5-phosphate (R01529, EC 5.1.3.1). Catalysed by ribulose-phosphate 3-epimerase: Lebu_2192.
5. D-Ribulose 5-phosphate <=> D-Ribose 5-phosphate. D-Ribose 5-phosphate <=> D-Ribulose 5-phosphate (R01056, EC 5.3.1.6). Catalysed by ribose 5-phosphate isomerase B: Lebu_1155, Lebu_1298.

## Reaction sequence 15
1. Chorismate <=> Prephenate (R01715, EC 5.4.99.5). Catalysed by chorismate mutase / prephenate dehydratase: Lebu_1672.
2. Prephenate => 3-(4-Hydroxyphenyl)pyruvate. Prephenate + NAD+ <=> 3-(4-Hydroxyphenyl)pyruvate + CO2 + NADH + H+ (R01728, EC 1.3.1.12). Catalysed by prephenate dehydrogenase: Lebu_1996.
3. 3-(4-Hydroxyphenyl)pyruvate => L-Tyrosine. L-Tyrosine + 2-Oxoglutarate <=> 3-(4-Hydroxyphenyl)pyruvate + L-Glutamate (R00734, EC 2.6.1.1, 2.6.1.9). Catalysed by aspartate aminotransferase: Lebu_1146; histidinol-phosphate aminotransferase: Lebu_1235.

## Reaction sequence 16 (genes listed for only part of it)
1. Pyruvate => (R)-2-Methylmalate. Reaction R07399. No gene is listed for this step.
2. (R)-2-Methylmalate => 2-Methylmaleate. (R)-2-Methylmalate <=> 2-Methylmaleate + H2O (R03896, EC 4.2.1.35). Catalysed by 3-isopropylmalate/(R)-2-methylmalate dehydratase large subunit: Lebu_1732; 3-isopropylmalate/(R)-2-methylmalate dehydratase small subunit: Lebu_1731.
3. 2-Methylmaleate => D-erythro-3-Methylmalate. 2-Methylmaleate + H2O <=> D-erythro-3-Methylmalate (R03898, EC 4.2.1.35). Catalysed by 3-isopropylmalate/(R)-2-methylmalate dehydratase large subunit: Lebu_1732; 3-isopropylmalate/(R)-2-methylmalate dehydratase small subunit: Lebu_1731.
4. D-erythro-3-Methylmalate => 2-Oxobutanoate. 2-Oxobutanoate + CO2 + NADH + H+ <=> D-erythro-3-Methylmalate + NAD+ (R00994, EC 1.1.1.85). Catalysed by 3-isopropylmalate dehydrogenase: Lebu_1710, Lebu_1719.

## Reaction sequence 17 (genes listed for only part of it)
1. L-Methionine => S-Adenosyl-L-methionine. Orthophosphate + Diphosphate + S-Adenosyl-L-methionine <=> ATP + L-Methionine + H2O (R00177, EC 2.5.1.6). Catalysed by S-adenosylmethionine synthetase: Lebu_0761.
2. S-Adenosyl-L-methionine => S-Adenosyl-L-homocysteine. Reaction R10404. No gene is listed for this step.
3. S-Adenosyl-L-homocysteine => S-Ribosyl-L-homocysteine. S-Adenosyl-L-homocysteine + H2O <=> S-Ribosyl-L-homocysteine + Adenine (R00194, EC 3.2.2.9). Catalysed by adenosylhomocysteine nucleosidase: Lebu_2132.
4. S-Ribosyl-L-homocysteine => L-Homocysteine. S-Ribosyl-L-homocysteine <=> (S)-4,5-Dihydroxypentane-2,3-dione + L-Homocysteine (R01291, EC 4.4.1.21). Catalysed by S-ribosylhomocysteine lyase: Lebu_1770.
5. L-Homocysteine => L-Cystathionine. Reaction R10305. No gene is listed for this step.
6. L-Cystathionine => L-Cysteine. Reaction R01001. No gene is listed for this step.

## Reaction sequence 18 (genes listed for only part of it)
1. D-Ribulose 5-phosphate + Formaldehyde <=> D-arabino-Hex-3-ulose 6-phosphate. Reaction R05338. No gene is listed for this step.
2. D-arabino-Hex-3-ulose 6-phosphate <=> D-Fructose 6-phosphate. Reaction R05339. No gene is listed for this step.
3. D-Fructose 6-phosphate <=> D-Fructose 1,6-bisphosphate. ATP + D-Fructose 6-phosphate <=> ADP + D-Fructose 1,6-bisphosphate (R00756, EC 2.7.1.11). Catalysed by 6-phosphofructokinase 1: Lebu_0873.
4. D-Fructose 1,6-bisphosphate <=> D-Glyceraldehyde 3-phosphate. D-Fructose 1,6-bisphosphate <=> Glycerone phosphate + D-Glyceraldehyde 3-phosphate (R01068, EC 4.1.2.13). Catalysed by fructose-bisphosphate aldolase, class I: Lebu_1787; fructose-bisphosphate aldolase, class II: Lebu_2198.

## Further reactions
N-Succinyl-2-L-amino-6-oxoheptanedioate => N-Succinyl-LL-2,6-diaminoheptanedioate. N-Succinyl-LL-2,6-diaminoheptanedioate + 2-Oxoglutarate <=> N-Succinyl-2-L-amino-6-oxoheptanedioate + L-Glutamate (R04475, EC 2.6.1.17). Catalysed by acetylornithine/N-succinyldiaminopimelate aminotransferase: Lebu_0636.
L-Threonine => 2-Oxobutanoate. L-Threonine <=> 2-Oxobutanoate + Ammonia (R00996, EC 4.3.1.19). Catalysed by threonine dehydratase: Lebu_1758.
3-Phospho-D-glycerate <=> 3-Phosphonooxypyruvate. 3-Phospho-D-glycerate + NAD+ <=> 3-Phosphonooxypyruvate + NADH + H+ (R01513, EC 1.1.1.95). Catalysed by D-3-phosphoglycerate dehydrogenase / 2-oxoglutarate reductase: Lebu_1043.
Prephenate => Phenylpyruvate. Prephenate <=> Phenylpyruvate + H2O + CO2 (R01373, EC 4.2.1.51). Catalysed by chorismate mutase / prephenate dehydratase: Lebu_1672.
Phenylpyruvate => L-Phenylalanine. L-Phenylalanine + 2-Oxoglutarate <=> Phenylpyruvate + L-Glutamate (R00694, EC 2.6.1.1, 2.6.1.9). Catalysed by aspartate aminotransferase: Lebu_1146; histidinol-phosphate aminotransferase: Lebu_1235.
L-Arogenate => L-Phenylalanine. L-Arogenate <=> L-Phenylalanine + H2O + CO2 (R00691, EC 4.2.1.51). Catalysed by chorismate mutase / prephenate dehydratase: Lebu_1672.
D-Ribose 5-phosphate => 5-Phospho-alpha-D-ribose 1-diphosphate. ATP + D-Ribose 5-phosphate <=> AMP + 5-Phospho-alpha-D-ribose 1-diphosphate (R01049, EC 2.7.6.1). Catalysed by ribose-phosphate pyrophosphokinase: Lebu_2018, Lebu_2159.
3-Methyl-2-oxobutanoic acid => alpha-Isopropylmalate. alpha-Isopropylmalate + CoA <=> Acetyl-CoA + 3-Methyl-2-oxobutanoic acid + H2O (R01213, EC 2.3.3.13). Catalysed by 2-isopropylmalate synthase: Lebu_1753.
alpha-Isopropylmalate => (2R,3S)-3-Isopropylmalate. (2R,3S)-3-Isopropylmalate <=> alpha-Isopropylmalate (R10170, EC 4.2.1.33). Catalysed by 3-isopropylmalate/(R)-2-methylmalate dehydratase large subunit: Lebu_1732; 3-isopropylmalate/(R)-2-methylmalate dehydratase small subunit: Lebu_1731.
(2R,3S)-3-Isopropylmalate => 4-Methyl-2-oxopentanoate. (2R,3S)-3-Isopropylmalate + NAD+ <=> 4-Methyl-2-oxopentanoate + CO2 + NADH + H+ (R10052, EC 1.1.1.85). Catalysed by 3-isopropylmalate dehydrogenase: Lebu_1710, Lebu_1719.
L-Aspartate <=> Oxaloacetate. L-Aspartate + 2-Oxoglutarate <=> Oxaloacetate + L-Glutamate (R00355, EC 2.6.1.1). Catalysed by aspartate aminotransferase: Lebu_1146.
L-Aspartate => L-Alanine. L-Aspartate <=> L-Alanine + CO2 (R00397, EC 4.1.1.12). Catalysed by aspartate 4-decarboxylase: Lebu_0659.
L-Aspartate => L-Asparagine. ATP + L-Aspartate + Ammonia <=> AMP + Diphosphate + L-Asparagine (R00483, EC 6.3.1.1). Catalysed by aspartate--ammonia ligase: Lebu_1557.
L-Glutamate => L-Glutamine. ATP + L-Glutamate + Ammonia <=> ADP + Orthophosphate + L-Glutamine (R00253, EC 6.3.1.2). Catalysed by glutamine synthetase: Lebu_1832.
L-Threonine <=> Glycine. L-Threonine <=> Glycine + Acetaldehyde (R00751, EC 4.1.2.48). Catalysed by threonine aldolase: Lebu_2061.
Glycine <=> L-Serine. 5,10-Methylenetetrahydrofolate + Glycine + H2O <=> Tetrahydrofolate + L-Serine (R00945, EC 2.1.2.1). Catalysed by glycine hydroxymethyltransferase: Lebu_1375.
L-Serine => Pyruvate. L-Serine <=> Pyruvate + Ammonia (R00220, EC 4.3.1.19). Catalysed by threonine dehydratase: Lebu_1758.
(S)-1-Pyrroline-5-carboxylate => L-Proline. L-Proline + NAD+ <=> (S)-1-Pyrroline-5-carboxylate + NADH + H+ (R01248, EC 1.5.1.2). Catalysed by pyrroline-5-carboxylate reductase: Lebu_1569.
O-Phospho-L-serine => L-Cysteine. O-Phospho-L-serine + Hydrogen sulfide <=> L-Cysteine + Orthophosphate (R07274, EC 2.5.1.47). Catalysed by cysteine synthase: Lebu_0124.
L-Histidinol => L-Histidine. L-Histidinol + 2 NAD+ + H2O <=> L-Histidine + 2 NADH + 2 H+ (R01158, EC 1.1.1.23). Catalysed by histidinol dehydrogenase: Lebu_1238.
L-Leucine <=> 4-Methyl-2-oxopentanoate. L-Leucine + 2-Oxoglutarate <=> 4-Methyl-2-oxopentanoate + L-Glutamate (R01090, EC 2.6.1.42). Catalysed by branched-chain amino acid aminotransferase: Lebu_0370.

Name of this pathway: Biosynthesis of amino acids - Leptotrichia buccalis
KEGG pathway lba01230
Class: Pathway map

This map presents a modular architecture of the biosynthesis pathways of twenty amino acids, which may be viewed as consisting of the core part and its extensions. The core part is the KEGG module for conversion of three-carbon compounds from glyceraldehyde-3P to pyruvate, together with the pathways around serine and glycine. This KEGG module is the most conserved one in the KEGG MODULE database and is found in almost all the completely sequenced genomes. The extensions are the pathways containing the reaction modules RM001, RM033, RM032, and RM002 for biosynthesis of branched-chain amino acids (left) and basic amino acids (bottom), and the pathways for biosynthesis of histidine and aromatic amino acids (top right). It is interesting to note that the so-called essential amino acids that cannot be synthesized in human and other organisms generally appear in these extensions. Furthermore, the bottom extension of basic amino acids appears to be most divergent containing multiple pathways for lysine biosynthesis and multiple gene sets for arginine biosynthesis.

## Modules complete in this genome
Valine/isoleucine biosynthesis, pyruvate => valine / 2-oxobutanoate => isoleucine (M00019)
Cysteine biosynthesis, serine => cysteine (M00021)
Tryptophan biosynthesis, chorismate => tryptophan (M00023)
Histidine biosynthesis, PRPP => histidine (M00026)
Ornithine biosynthesis, glutamate => ornithine (M00028)
Citrate cycle, first carbon oxidation, oxaloacetate => 2-oxoglutarate (M00010)
Glycolysis, core module involving three-carbon compounds (M00002)
PRPP biosynthesis, ribose-5P => PRPP (M00005)
Proline biosynthesis, glutamate => proline (M00015)
Threonine biosynthesis, aspartate => homoserine => threonine (M00018)
Isoleucine biosynthesis, threonine => 2-oxobutanoate => isoleucine (M00570)
Leucine biosynthesis, 2-oxoisovalerate => 2-oxoisocaproate (M00432)
Arginine biosynthesis, ornithine => arginine (M00844)
